Murein Biosynthesis in Escherichia coli str. K-12 substr. MG1655
Subsystem of EX_glc__D_e10.0-EX_glu__L_e8.33Context_Model (extrevaro/e-merlin), a genome-scale metabolic model of Escherichia coli str. K-12 substr. MG1655. It holds 12 reactions and 10 genes.
The model file names no subsystems; reactions are grouped by the subsystem or pathway that their identifiers have in BiGG, VMH, KEGG or MetaCyc, so a group may be only a fragment of its pathway.

- H2O + Two linked disacharide pentapeptide and tripeptide murein units (uncrosslinked, middle of chain) -> D-Alanine + Two linked disacharide tetrapeptide and tripeptide murein units (uncrosslinked, middle of chain) in the periplasm. Murein D,D-carboxypeptidase (murein5p3p) (periplasm) (EC 3.4.16.4), encoded by dacA or dacC or dacD or dacB.
- 2 Undecaprenyl-diphospho-N-acetylmuramoyl-(N-acetylglucosamine)-L-ala-D-glu-meso-2,6-diaminopimeloyl-D-ala-D-ala [cytosol] -> 2 H+ [cytosol] + Two linked disacharide pentapeptide murein units (uncrosslinked, middle of chain) [periplasm] + 2 Undecaprenyl diphosphate [cytosol]. Murein polymerizing transglycosylase, encoded by (mrcB and murJ) or (murJ and pbpC) or (murJ and mrcA).
- Two linked disacharide pentapeptide murein units (uncrosslinked, middle of chain) -> D-Alanine + Two disacharide linked murein units, pentapeptide crosslinked tetrapeptide (A2pm->D-ala) (middle of chain) in the periplasm. Murein crosslinking transpeptidase 1A:(A2pm->D-ala) (periplasm), encoded by ftsI or mrcB or mrdA or mrcA.
- H2O + Two disacharide linked murein units, pentapeptide crosslinked tetrapeptide (A2pm->D-ala) (middle of chain) -> D-Alanine + Two disacharide linked murein units, tetrapeptide corsslinked tetrapeptide (A2pm->D-ala) (middle of chain) in the periplasm. Murein D,D-carboxypeptidase (murein5px4p) (periplasm) (EC 3.4.16.4), encoded by dacA or dacC or dacD or dacB.
- H2O + Two disacharide linked murein units, pentapeptide crosslinked tetrapeptide (A2pm->D-ala) (middle of chain) -> D-Alanyl-D-alanine + Two disacharide linked murein units, tripeptide crosslinked tetrapeptide (A2pm->D-ala) (middle of chain) in the periplasm. Murein L,D-carboxypeptidase (murein5px4p) (periplasm) (EC 3.4.17.13), no gene assigned.
- Two linked disacharide pentapeptide murein units (uncrosslinked, middle of chain) -> D-Alanyl-D-alanine + Two disacharide linked murein units, pentapeptide corsslinked tripeptide (A2pm->A2pm) (middle of chain) in the periplasm. Murein crosslinking transpeptidase 1B:(A2pm->A2pm) (periplasm), encoded by mrcB or mrcA.
- H2O + Two disacharide linked murein units, pentapeptide corsslinked tripeptide (A2pm->A2pm) (middle of chain) -> D-Alanyl-D-alanine + Two disacharide linked murein units, tripeptide crosslinked tripeptide (A2pm->A2pm) (middle of chain) in the periplasm. Murein L,D-carboxypeptidase (murein5px3p) (periplasm) (EC 3.4.17.13), no gene assigned.
- H2O + Two linked disacharide pentapeptide murein units (uncrosslinked, middle of chain) -> D-Alanine + Two linked disacharide pentapeptide and tetrapeptide murein units (uncrosslinked, middle of chain) in the periplasm. Murein D,D-carboxypeptidase (murein5p5p) (periplasm) (EC 3.4.16.4), encoded by dacA or dacC or dacD or dacB.
- H2O + Two linked disacharide pentapeptide and tetrapeptide murein units (uncrosslinked, middle of chain) -> D-Alanine + Two linked disacharide tetrapeptide murein units (uncrosslinked, middle of chain) in the periplasm. Murein D,D-carboxypeptidase (murein5p4p) (periplasm) (EC 3.4.16.4), encoded by dacA or dacC or dacD or dacB.
- Two linked disacharide pentapeptide murein units (uncrosslinked, middle of chain) [periplasm] + Undecaprenyl-diphospho-N-acetylmuramoyl-(N-acetylglucosamine)-L-ala-D-glu-meso-2,6-diaminopimeloyl-D-ala-D-ala [cytosol] -> H+ [cytosol] + Three linked disacharide pentapeptide murein units (uncrosslinked, middle of chain) [periplasm] + Undecaprenyl diphosphate [cytosol]. Murein polymerizing transglycosylase 2 (three linked units), encoded by (mrcB and murJ) or (murJ and pbpC) or (murJ and mrcA).
- Three linked disacharide pentapeptide murein units (uncrosslinked, middle of chain) -> 2 D-Alanine + Three disacharide linked murein units (pentapeptide crosslinked tetrapeptide (A2pm->D-ala) tetrapeptide corsslinked tetrapeptide (A2pm->D-ala)) (middle of chain) in the periplasm. Murein crosslinking transpeptidase 1A:(A2pm->D-ala) (periplasm), encoded by ftsI or mrcB or mrdA or mrcA.
- H2O + Three disacharide linked murein units (pentapeptide crosslinked tetrapeptide (A2pm->D-ala) tetrapeptide corsslinked tetrapeptide (A2pm->D-ala)) (middle of chain) -> D-Alanine + Three disacharide linked murein units (tetrapeptide crosslinked tetrapeptide (A2pm->D-ala) & tetrapeptide corsslinked tetrapeptide (A2pm->D-ala)) (middle of chain) in the periplasm. Murein D,D-carboxypeptidase (murein5px4px4p) (periplasm) (EC 3.4.16.4), encoded by dacA or dacC or dacD or dacB.